A KEGG organism pathway
Organism: Tigriopus californicus (tidepool copepod) (Eukaryotes > Animals > other Arthropods > Crustaceans)
Genes are placed on KEGG's reference pathway by orthology. The organism may not use every step.
Only part of this genome's gene assignments is listed here.

## Reactions
  Sulfate => Adenylyl sulfate. ATP + Sulfate <=> Diphosphate + Adenylyl sulfate (R00529, EC 2.7.7.4). Catalysed by 3'-phosphoadenosine 5'-phosphosulfate synthase: 131889416, Papss (131891622).
  Adenylyl sulfate => 3'-Phosphoadenylyl sulfate. ATP + Adenylyl sulfate <=> ADP + 3'-Phosphoadenylyl sulfate (R00509, EC 2.7.1.25). Catalysed by adenylylsulfate kinase: 131891688; 3'-phosphoadenosine 5'-phosphosulfate synthase: 131889416, Papss.

The pathway described above: Sulfur cycle - Tigriopus californicus (tidepool copepod)
KEGG pathway tcf01320
Class: Pathway map
